A KEGG organism pathway
Organism: Sphingopyxis sp. 113P3 (Prokaryotes > Bacteria > Alphaproteobacteria > Sphingopyxis)
Genes are placed on KEGG's reference pathway by orthology. The organism may not use every step.

Genes:
* LH20_07620: DNA-directed RNA polymerase subunit beta [K03043; EC 2.7.7.6]
* LH20_07625: DNA-directed RNA polymerase subunit beta' [K03046; EC 2.7.7.6]
* LH20_15295: DNA-directed RNA polymerase subunit alpha [K03040; EC 2.7.7.6]
* LH20_06860: DNA-directed RNA polymerase subunit omega [K03060; EC 2.7.7.6]

Name of this pathway: RNA polymerase - Sphingopyxis sp. 113P3
KEGG pathway sphp03020
Class: Genetic Information Processing > Transcription
